2-Oxocarboxylic acid metabolism - Nanchangia anserum
KEGG pathway wik01210
Organism: Nanchangia anserum (Prokaryotes > Bacteria > Actinomycetota > Nanchangia)
Derived from the reference map by orthology, which does not show that the pathway is active here.
Class: Pathway map

Valine/isoleucine biosynthesis, pyruvate => valine / 2-oxobutanoate => isoleucine (module M00019, complete in this genome):
1. Pyruvate => (S)-2-Acetolactate. (S)-2-Acetolactate + CO2 <=> 2 Pyruvate (R00226, EC 2.2.1.6). Catalysed by acetolactate synthase I/II/III large subunit: H8R18_07680; acetolactate synthase I/III small subunit: ilvN (H8R18_07675).
2. (S)-2-Acetolactate <=> 3-Hydroxy-3-methyl-2-oxobutanoic acid (R05071, EC 1.1.1.86). Catalysed by ketol-acid reductoisomerase: ilvC (H8R18_07670).
3. 3-Hydroxy-3-methyl-2-oxobutanoic acid => (R)-2,3-Dihydroxy-3-methylbutanoate. (R)-2,3-Dihydroxy-3-methylbutanoate + NADP+ <=> 3-Hydroxy-3-methyl-2-oxobutanoic acid + NADPH + H+ (R04440, EC 1.1.1.86). Catalysed by ketol-acid reductoisomerase: ilvC.
  Alternative to steps 2-3: (S)-2-Acetolactate => (R)-2,3-Dihydroxy-3-methylbutanoate. (R)-2,3-Dihydroxy-3-methylbutanoate + NADP+ <=> (S)-2-Acetolactate + NADPH + H+ (R04439, EC 1.1.1.86). Catalysed by ketol-acid reductoisomerase: ilvC.
4. (R)-2,3-Dihydroxy-3-methylbutanoate => 3-Methyl-2-oxobutanoic acid. (R)-2,3-Dihydroxy-3-methylbutanoate <=> 3-Methyl-2-oxobutanoic acid + H2O (R04441, EC 4.2.1.9). Catalysed by dihydroxy-acid dehydratase: ilvD (H8R18_05045).
5. 3-Methyl-2-oxobutanoic acid <=> L-Valine. L-Valine + 2-Oxoglutarate <=> 3-Methyl-2-oxobutanoic acid + L-Glutamate (R01214, EC 2.6.1.42). Catalysed by branched-chain amino acid aminotransferase: H8R18_05065.
6. New starting compound: 2-Oxobutanoate => (S)-2-Aceto-2-hydroxybutanoate. Pyruvate + 2-Oxobutanoate <=> (S)-2-Aceto-2-hydroxybutanoate + CO2 (R08648, EC 2.2.1.6). Catalysed by acetolactate synthase I/II/III large subunit: H8R18_07680; acetolactate synthase I/III small subunit: ilvN.
7. (S)-2-Aceto-2-hydroxybutanoate <=> (R)-3-Hydroxy-3-methyl-2-oxopentanoate (R05069, EC 1.1.1.86). Catalysed by ketol-acid reductoisomerase: ilvC.
8. (R)-3-Hydroxy-3-methyl-2-oxopentanoate => (R)-2,3-Dihydroxy-3-methylpentanoate. (R)-2,3-Dihydroxy-3-methylpentanoate + NADP+ <=> (R)-3-Hydroxy-3-methyl-2-oxopentanoate + NADPH + H+ (R05068, EC 1.1.1.86). Catalysed by ketol-acid reductoisomerase: ilvC.
9. (R)-2,3-Dihydroxy-3-methylpentanoate => (S)-3-Methyl-2-oxopentanoic acid. (R)-2,3-Dihydroxy-3-methylpentanoate <=> (S)-3-Methyl-2-oxopentanoic acid + H2O (R05070, EC 4.2.1.9). Catalysed by dihydroxy-acid dehydratase: ilvD.
10. (S)-3-Methyl-2-oxopentanoic acid <=> L-Isoleucine. L-Isoleucine + 2-Oxoglutarate <=> (S)-3-Methyl-2-oxopentanoic acid + L-Glutamate (R02199, EC 2.6.1.42). Catalysed by branched-chain amino acid aminotransferase: H8R18_05065.

Leucine biosynthesis, 2-oxoisovalerate => 2-oxoisocaproate (module M00432, complete in this genome):
1. 3-Methyl-2-oxobutanoic acid + Acetyl-CoA => alpha-Isopropylmalate. alpha-Isopropylmalate + CoA <=> Acetyl-CoA + 3-Methyl-2-oxobutanoic acid + H2O (R01213, EC 2.3.3.13). Catalysed by 2-isopropylmalate synthase: leuA (H8R18_05990).
2. alpha-Isopropylmalate => (2R,3S)-3-Isopropylmalate. alpha-Isopropylmalate <=> 2-Isopropylmaleate + H2O (R03968, EC 4.2.1.33). Catalysed by 3-isopropylmalate/(R)-2-methylmalate dehydratase large subunit: leuC (H8R18_04955); 3-isopropylmalate/(R)-2-methylmalate dehydratase small subunit: leuD (H8R18_04950). Then: (2R,3S)-3-Isopropylmalate <=> 2-Isopropylmaleate + H2O (R04001, EC 4.2.1.33). Catalysed by 3-isopropylmalate/(R)-2-methylmalate dehydratase large subunit: leuC; 3-isopropylmalate/(R)-2-methylmalate dehydratase small subunit: leuD.
3. (2R,3S)-3-Isopropylmalate => 4-Methyl-2-oxopentanoate. (2R,3S)-3-Isopropylmalate + NAD+ <=> (2S)-2-Isopropyl-3-oxosuccinate + NADH + H+ (R04426, EC 1.1.1.85). Catalysed by 3-isopropylmalate dehydrogenase: H8R18_05070. Then: 4-Methyl-2-oxopentanoate + CO2 <=> (2S)-2-Isopropyl-3-oxosuccinate (R01652). Non-enzymatic.

Ornithine biosynthesis, glutamate => ornithine (module M00028, partly present):
1. L-Glutamate => N-Acetyl-L-glutamate. Acetyl-CoA + L-Glutamate <=> CoA + N-Acetyl-L-glutamate (R00259, EC 2.3.1.1). Catalysed by glutamate N-acetyltransferase / amino-acid N-acetyltransferase: argJ (H8R18_05280).
2. N-Acetyl-L-glutamate => N-Acetyl-L-glutamate 5-phosphate. ATP + N-Acetyl-L-glutamate <=> ADP + N-Acetyl-L-glutamate 5-phosphate (R02649, EC 2.7.2.8). Catalysed by acetylglutamate kinase: argB (H8R18_05275).
3. N-Acetyl-L-glutamate 5-phosphate => N-Acetyl-L-glutamate 5-semialdehyde. Reaction R03443. No gene is listed for this step.
4. N-Acetyl-L-glutamate 5-semialdehyde => N-Acetylornithine. N-Acetylornithine + 2-Oxoglutarate <=> N-Acetyl-L-glutamate 5-semialdehyde + L-Glutamate (R02283, EC 2.6.1.11). Catalysed by acetylornithine/N-succinyldiaminopimelate aminotransferase: H8R18_05270.
5. N-Acetylornithine => L-Ornithine. N-Acetylornithine + L-Glutamate <=> L-Ornithine + N-Acetyl-L-glutamate (R02282, EC 2.3.1.35). Catalysed by glutamate N-acetyltransferase / amino-acid N-acetyltransferase: argJ.

Citrate cycle, first carbon oxidation, oxaloacetate => 2-oxoglutarate (module M00010, partly present):
1. Oxaloacetate + Acetyl-CoA => Citrate. Citrate + CoA <=> Acetyl-CoA + H2O + Oxaloacetate (R00351, EC 2.3.3.1). Catalysed by citrate synthase: H8R18_01720.
2. Citrate => Isocitrate. Reaction R01325 then R01900 or R01324. No gene is listed for this step.
3. Isocitrate => 2-Oxoglutarate. Isocitrate + NADP+ <=> Oxalosuccinate + NADPH + H+ (R01899, EC 1.1.1.42). Catalysed by isocitrate dehydrogenase: H8R18_01510. Then: Oxalosuccinate <=> 2-Oxoglutarate + CO2 (R00268, EC 1.1.1.42). Catalysed by isocitrate dehydrogenase: H8R18_01510. Alternatively: Isocitrate + NADP+ <=> 2-Oxoglutarate + CO2 + NADPH + H+ (R00267, EC 1.1.1.42). Catalysed by isocitrate dehydrogenase: H8R18_01510.

Isoleucine biosynthesis, pyruvate => 2-oxobutanoate (module M00535, partly present):
1. Pyruvate => (R)-2-Methylmalate. Reaction R07399. No gene is listed for this step.
2. (R)-2-Methylmalate => 2-Methylmaleate. (R)-2-Methylmalate <=> 2-Methylmaleate + H2O (R03896, EC 4.2.1.35). Catalysed by 3-isopropylmalate/(R)-2-methylmalate dehydratase large subunit: leuC; 3-isopropylmalate/(R)-2-methylmalate dehydratase small subunit: leuD.
3. 2-Methylmaleate => D-erythro-3-Methylmalate. 2-Methylmaleate + H2O <=> D-erythro-3-Methylmalate (R03898, EC 4.2.1.35). Catalysed by 3-isopropylmalate/(R)-2-methylmalate dehydratase large subunit: leuC; 3-isopropylmalate/(R)-2-methylmalate dehydratase small subunit: leuD.
4. D-erythro-3-Methylmalate => 2-Oxobutanoate. 2-Oxobutanoate + CO2 + NADH + H+ <=> D-erythro-3-Methylmalate + NAD+ (R00994, EC 1.1.1.85). Catalysed by 3-isopropylmalate dehydrogenase: H8R18_05070.

Further reactions:
  L-Aspartate => 4-Phospho-L-aspartate. ATP + L-Aspartate <=> ADP + 4-Phospho-L-aspartate (R00480, EC 2.7.2.4). Catalysed by aspartate kinase: H8R18_07665.
  4-Phospho-L-aspartate => L-Aspartate 4-semialdehyde. L-Aspartate 4-semialdehyde + Orthophosphate + NADP+ <=> 4-Phospho-L-aspartate + NADPH + H+ (R02291, EC 1.2.1.11). Catalysed by aspartate-semialdehyde dehydrogenase: H8R18_07660.
  Links 2-Oxoglutarate + L-Phenylalanine and L-Glutamate + Phenylpyruvate. L-Phenylalanine + 2-Oxoglutarate <=> Phenylpyruvate + L-Glutamate (R00694, EC 2.6.1.1). Catalysed by aspartate aminotransferase: H8R18_07185.
  Links 2-Oxoglutarate + L-Tyrosine and L-Glutamate + 3-(4-Hydroxyphenyl)pyruvate. L-Tyrosine + 2-Oxoglutarate <=> 3-(4-Hydroxyphenyl)pyruvate + L-Glutamate (R00734, EC 2.6.1.1). Catalysed by aspartate aminotransferase: H8R18_07185.
  2-Oxoglutarate => Succinyl-CoA. 2-Oxoglutarate + CoA + NAD+ <=> Succinyl-CoA + CO2 + NADH + H+ (R08549, EC 1.2.1.105). Catalysed by dihydrolipoyl dehydrogenase: lpdA (H8R18_03700); multifunctional 2-oxoglutarate metabolism enzyme: H8R18_01995.
  2-Oxoadipate => Glutaryl-CoA. 2-Oxoadipate + CoA + NAD+ <=> Glutaryl-CoA + CO2 + NADH + H+ (R01933, EC 1.2.1.-). Catalysed by dihydrolipoyl dehydrogenase: lpdA.
  2-Oxoadipate <=> L-2-Aminoadipate. L-2-Aminoadipate + 2-Oxoglutarate <=> 2-Oxoadipate + L-Glutamate (R01939, EC 2.6.1.39). Catalysed by 2-aminoadipate transaminase: H8R18_08885.
  Pyruvate => Acetyl-CoA. Pyruvate + CoA + NAD+ <=> Acetyl-CoA + CO2 + NADH + H+ (R00209, EC 1.2.1.104). Catalysed by dihydrolipoyl dehydrogenase: lpdA; pyruvate dehydrogenase E2 component (dihydrolipoyllysine-residue acetyltransferase): sucB (H8R18_03695).
  Pyruvate => Acetyl-CoA. 2 Reduced ferredoxin + Acetyl-CoA + CO2 + 2 H+ <=> 2 Oxidized ferredoxin + Pyruvate + CoA (R01196, EC 1.2.7.1). Catalysed by pyruvate ferredoxin oxidoreductase alpha subunit: porA (H8R18_00080); pyruvate ferredoxin oxidoreductase gamma subunit: H8R18_00075.
  3-Methyl-2-oxobutanoic acid => 2-Methylpropanoyl-CoA. 3-Methyl-2-oxobutanoic acid + CoA + NAD+ <=> 2-Methylpropanoyl-CoA + CO2 + NADH + H+ (R01210, EC 1.2.1.25). Catalysed by dihydrolipoyl dehydrogenase: lpdA.
  2-Oxobutanoate => Propanoyl-CoA. 2 Oxidized ferredoxin + 2-Oxobutanoate + CoA <=> 2 Reduced ferredoxin + Propanoyl-CoA + CO2 + 2 H+ (R01199, EC 1.2.7.1). Catalysed by pyruvate ferredoxin oxidoreductase alpha subunit: porA; pyruvate ferredoxin oxidoreductase gamma subunit: H8R18_00075.
  2-Oxobutanoate <=> (S)-2-Aminobutanoate. (S)-2-Aminobutanoate + 2-Oxoglutarate <=> 2-Oxobutanoate + L-Glutamate (R10991, EC 2.6.1.42). Catalysed by branched-chain amino acid aminotransferase: H8R18_05065.
  (S)-3-Methyl-2-oxopentanoic acid => (S)-2-Methylbutanoyl-CoA. (S)-3-Methyl-2-oxopentanoic acid + CoA + NAD+ <=> (S)-2-Methylbutanoyl-CoA + CO2 + NADH + H+ (R03171, EC 1.2.1.25). Catalysed by dihydrolipoyl dehydrogenase: lpdA.
  Oxaloacetate <=> L-Aspartate. L-Aspartate + 2-Oxoglutarate <=> Oxaloacetate + L-Glutamate (R00355, EC 2.6.1.1). Catalysed by aspartate aminotransferase: H8R18_07185.
  alpha-Isopropylmalate => (2R,3S)-3-Isopropylmalate. (2R,3S)-3-Isopropylmalate <=> alpha-Isopropylmalate (R10170, EC 4.2.1.33). Catalysed by 3-isopropylmalate/(R)-2-methylmalate dehydratase large subunit: leuC; 3-isopropylmalate/(R)-2-methylmalate dehydratase small subunit: leuD.
  (2R,3S)-3-Isopropylmalate => 4-Methyl-2-oxopentanoate. (2R,3S)-3-Isopropylmalate + NAD+ <=> 4-Methyl-2-oxopentanoate + CO2 + NADH + H+ (R10052, EC 1.1.1.85). Catalysed by 3-isopropylmalate dehydrogenase: H8R18_05070.
  4-Methyl-2-oxopentanoate <=> L-Leucine. L-Leucine + 2-Oxoglutarate <=> 4-Methyl-2-oxopentanoate + L-Glutamate (R01090, EC 2.6.1.42). Catalysed by branched-chain amino acid aminotransferase: H8R18_05065.
  4-Methyl-2-oxopentanoate => 3-Methylbutanoyl-CoA. 4-Methyl-2-oxopentanoate + CoA + NAD+ <=> 3-Methylbutanoyl-CoA + CO2 + NADH + H+ (R01651, EC 1.2.1.25). Catalysed by dihydrolipoyl dehydrogenase: lpdA.
  L-Alanine <=> Pyruvate. L-Alanine + Glyoxylate <=> Pyruvate + Glycine (R00369, EC 2.6.1.-). Catalysed by 2-aminoadipate transaminase: H8R18_08885.
  2-(2'-Methylthio)ethylmalic acid <=> 3-(2'-Methylthio)ethylmalic acid (R08620, EC 4.2.1.170). Catalysed by 3-isopropylmalate/(R)-2-methylmalate dehydratase large subunit: leuC.
  Links 2-Oxo-5-methylthiopentanoic acid and Homomethionine. 2-Oxo-5-methylthiopentanoic acid + L-Amino acid <=> Homomethionine + 2-Oxo acid (R08622, EC 2.6.1.-). Catalysed by branched-chain amino acid aminotransferase: H8R18_05065.
  2-(3'-Methylthio)propylmalic acid <=> 3-(3'-Methylthio)propylmalic acid (R08624, EC 4.2.1.170). Catalysed by 3-isopropylmalate/(R)-2-methylmalate dehydratase large subunit: leuC.
  Links 2-Oxo-6-methylthiohexanoic acid and Dihomomethionine. 2-Oxo-6-methylthiohexanoic acid + L-Amino acid <=> Dihomomethionine + 2-Oxo acid (R08626, EC 2.6.1.-). Catalysed by branched-chain amino acid aminotransferase: H8R18_05065.
  2-(4'-Methylthio)butylmalic acid <=> 3-(4'-Methylthio)butylmalic acid (R08628, EC 4.2.1.170). Catalysed by 3-isopropylmalate/(R)-2-methylmalate dehydratase large subunit: leuC.
  2-(5'-Methylthio)pentylmalic acid <=> 3-(5'-Methylthio)pentylmalic acid (R08634, EC 4.2.1.170). Catalysed by 3-isopropylmalate/(R)-2-methylmalate dehydratase large subunit: leuC.
  2-(6'-Methylthio)hexylmalic acid <=> 3-(6'-Methylthio)hexylmalic acid (R08641, EC 4.2.1.170). Catalysed by 3-isopropylmalate/(R)-2-methylmalate dehydratase large subunit: leuC.
  2-(7'-Methylthio)heptylmalic acid <=> 3-(7'-Methylthio)heptylmalic acid (R08645, EC 4.2.1.170). Catalysed by 3-isopropylmalate/(R)-2-methylmalate dehydratase large subunit: leuC.

Modules complete in this genome:
  Valine/isoleucine biosynthesis, pyruvate => valine / 2-oxobutanoate => isoleucine (M00019)
  Leucine biosynthesis, 2-oxoisovalerate => 2-oxoisocaproate (M00432)
